AGORA2 Escherichia coli KTE142: Others
Organism: Escherichia coli KTE142
6 reactions and 8 genes.

1. Carnityl-CoA dehydratse, EC 4.2.1.149
   L-Carnitinyl-CoA <-> crotonobetainyl-CoA + Water  (cytosol)
   Genes: A1YU_RS02795 or WP_000004397.1

2. 2,3-dihydroxybenzoate adenylate synthase, EC 2.7.7.58
   2,3-Dihydroxybenzoate + ATP + proton -> (2,3-Dihydroxybenzoyl)adenylate + Diphosphate  (cytosol)
   Genes: A1YU_RS22230

3. Protein arginine iminohydrolase
   L-Arginyl-Protein + Water + proton <-> Ammonium + Protein L-citrulline  (cytosol)
   Genes: A1YU_RS00430

4. NADPH protein-disulfide oxidoreductase
   Nicotinamide adenine dinucleotide phosphate + Protein dithiol <-> proton + Nicotinamide adenine dinucleotide phosphate - reduced + Protein disulfide  (cytosol)
   Genes: A1YU_RS04240

5. triphosphoribosyl-dephospho-CoA synthase
   ATP + Dephospho-CoA + proton <-> Adenine + 2-(5-triphosphoribosyl)-3-dephospho-CoA  (cytosol)
   Genes: A1YU_RS12535 or WP_001295473.1

6. Peptide-methionine thioredoxin-disulfide S-oxidoreductase
   Water + Peptide-L-methionine + Oxidized thioredoxin <-> Peptide-L-methionine (R)-S-oxide + Reduced thioredoxin  (cytosol)
   Genes: A1YU_RS16350

Genes: A1YU_RS02795, WP_000004397.1, A1YU_RS22230, A1YU_RS00430, A1YU_RS04240, A1YU_RS12535, WP_001295473.1, A1YU_RS16350